Pathway: 2-Oxocarboxylic acid metabolism - Streptococcus sp. KHUD_013
KEGG pathway stkk01210
Organism: Streptococcus sp. KHUD_013
Projected from a reference pathway through KEGG orthologs, so not all of it need apply to this organism.
Only part of this genome's gene assignments is listed here.
Class: Pathway map

Reactions
  Pyruvate => (S)-2-Acetolactate. (S)-2-Acetolactate + CO2 <=> 2 Pyruvate (R00226, EC 2.2.1.6). Catalysed by acetolactate synthase I/III small subunit: ilvN (ACOXXR_07885).
  2-Oxobutanoate => (S)-2-Aceto-2-hydroxybutanoate. Pyruvate + 2-Oxobutanoate <=> (S)-2-Aceto-2-hydroxybutanoate + CO2 (R08648, EC 2.2.1.6). Catalysed by acetolactate synthase I/III small subunit: ilvN.
  2-Oxoglutarate => Succinyl-CoA. 2-Oxoglutarate + CoA + NAD+ <=> Succinyl-CoA + CO2 + NADH + H+ (R08549, EC 1.2.1.105). Catalysed by dihydrolipoyl dehydrogenase: lpdA (ACOXXR_04895).
  2-Oxoadipate => Glutaryl-CoA. 2-Oxoadipate + CoA + NAD+ <=> Glutaryl-CoA + CO2 + NADH + H+ (R01933, EC 1.2.1.-). Catalysed by dihydrolipoyl dehydrogenase: lpdA.
  Pyruvate => Acetyl-CoA. Pyruvate + CoA + NAD+ <=> Acetyl-CoA + CO2 + NADH + H+ (R00209, EC 1.2.1.104). Catalysed by dihydrolipoyl dehydrogenase: lpdA.
  3-Methyl-2-oxobutanoic acid => 2-Methylpropanoyl-CoA. 3-Methyl-2-oxobutanoic acid + CoA + NAD+ <=> 2-Methylpropanoyl-CoA + CO2 + NADH + H+ (R01210, EC 1.2.1.25). Catalysed by dihydrolipoyl dehydrogenase: lpdA.
  (S)-3-Methyl-2-oxopentanoic acid => (S)-2-Methylbutanoyl-CoA. (S)-3-Methyl-2-oxopentanoic acid + CoA + NAD+ <=> (S)-2-Methylbutanoyl-CoA + CO2 + NADH + H+ (R03171, EC 1.2.1.25). Catalysed by dihydrolipoyl dehydrogenase: lpdA.
  4-Methyl-2-oxopentanoate => 3-Methylbutanoyl-CoA. 4-Methyl-2-oxopentanoate + CoA + NAD+ <=> 3-Methylbutanoyl-CoA + CO2 + NADH + H+ (R01651, EC 1.2.1.25). Catalysed by dihydrolipoyl dehydrogenase: lpdA.
